Cardiolipin Biosynthesis CL(i-12:0/i-17:0/a-25:0/a-13:0)[rac] (SMP0455954, PW474105)

Organism: Homo sapiens
Category: Metabolite Pathway / Metabolic

Description:
Cardiolipin (CL) is an important component of the inner mitochondrial membrane where it constitutes about 20% of the total lipid composition. It is essential for the optimal function of numerous enzymes that are involved in mitochondrial energy metabolism (Wikipedia). Cardiolipin biosynthesis occurs mainly in the mitochondria, but there also exists an alternative synthesis route for CDP-diacylglycerol that takes place in the endoplasmic reticulum. This second route may supplement this pathway. All membrane-localized enzymes are coloured dark green in the image. First, dihydroxyacetone phosphate (or glycerone phosphate) from glycolysis is used by the cytosolic enzyme glycerol-3-phosphate dehydrogenase [NAD(+)] to synthesize sn-glycerol 3-phosphate. Second, the mitochondrial outer membrane enzyme glycerol-3-phosphate acyltransferase esterifies an acyl-group to the sn-1 position of sn-glycerol 3-phosphate to form 1-acyl-sn-glycerol 3-phosphate (lysophosphatidic acid or LPA). Third, the enzyme 1-acyl-sn-glycerol-3-phosphate acyltransferase converts LPA into phosphatidic acid (PA or 1,2-diacyl-sn-glycerol 3-phosphate) by esterifying an acyl-group to the sn-2 position of the glycerol backbone. PA is then transferred to the inner mitochondrial membrane to continue cardiolipin synthesis. Fourth, magnesium-dependent phosphatidate cytidylyltransferase catalyzes the conversion of PA into CDP-diacylglycerol. Fifth, CDP-diacylglycerol--glycerol-3-phosphate 3-phosphatidyltransferase synthesizes phosphatidylglycerophosphate (PGP). Sixth, phosphatidylglycerophosphatase and protein-tyrosine phosphatase dephosphorylates PGP to form phosphatidylglycerol (PG). Last, cardiolipin synthase catalyzes the synthesis of cardiolipin by transferring a phosphatidyl group from a second CDP-diacylglycerol to PG. It requires a divalent metal cation cofactor.

Reactions among these elements:
1. Dihydroxyacetone phosphate + NADH => Glycerol 3-phosphate + NAD; catalysed by Glycerol-3-phosphate dehydrogenase [NAD(+)], cytoplasmic (GPD1)
2. Isododecanoyl-CoA + Glycerol 3-phosphate => Coenzyme A + LysoPA(i-12:0/0:0); catalysed by Glycerol-3-phosphate acyltransferase (GPAM)
3. LysoPA(i-12:0/0:0) + Isoheptadecanoyl-CoA => PA(i-12:0/i-17:0) + Coenzyme A; catalysed by 1-Acyl-sn-glycerol-3-phosphate acyltransferase epsilon (AGPAT5)
4. Cytidine triphosphate + PA(i-12:0/i-17:0) => Pyrophosphate + CDP-DG(i-12:0/i-17:0); catalysed by Phosphatidate cytidylyltransferase 2 (CDS2)
5. CDP-DG(i-12:0/i-17:0) + Glycerol 3-phosphate => PGP(i-12:0/i-17:0) + Cytidine monophosphate; catalysed by CDP-diacylglycerol--glycerol-3-phosphate 3-phosphatidyltransferase, mitochondrial (PGS1)

Proteins:
Glycerol-3-phosphate dehydrogenase [NAD(+)], cytoplasmic (GPD1, P21695); 1-Acyl-sn-glycerol-3-phosphate acyltransferase epsilon (AGPAT5, Q9NUQ2); Phosphatidate cytidylyltransferase 2 (CDS2, O95674); CDP-diacylglycerol--glycerol-3-phosphate 3-phosphatidyltransferase, mitochondrial (PGS1, Q32NB8); Phosphatidylglycerophosphatase and protein-tyrosine phosphatase 1 (PTPMT1, Q8WUK0); Cardiolipin synthase (CRLS1, Q9UJA2); Glycerol-3-phosphate acyltransferase

Genes in the diagram:
GPAM

Metabolites:
CDP-DG(a-25:0/a-13:0); CDP-DG(i-12:0/i-17:0); Coenzyme A; Cytidine monophosphate; Cytidine triphosphate; Dihydroxyacetone phosphate; Glycerol 3-phosphate; Hydrogen Ion; Isododecanoyl-CoA; Isoheptadecanoyl-CoA; LysoPA(i-12:0/0:0); NAD; NADH; PA(i-12:0/i-17:0); PG(16:0/16:0); PGP(i-12:0/i-17:0); Phosphate; Pyrophosphate; Water

References:
PMID 16678169, PMID 21173190, PMID 22409430, PMID 16460752, PMID 24549054, PMID 7772607, PMID 14702039, PMID 17974005